Cardiolipin Biosynthesis CL(i-14:0/i-17:0/a-17:0/i-24:0)[rac] (PW549930)

Organism: Mus musculus
Category: Metabolic
Propagated by homology from PW477193

Description:
Cardiolipin (CL) is an important component of the inner mitochondrial membrane where it constitutes about 20% of the total lipid composition. It is essential for the optimal function of numerous enzymes that are involved in mitochondrial energy metabolism (Wikipedia). Cardiolipin biosynthesis occurs mainly in the mitochondria, but there also exists an alternative synthesis route for CDP-diacylglycerol that takes place in the endoplasmic reticulum. This second route may supplement this pathway. All membrane-localized enzymes are coloured dark green in the image. First, dihydroxyacetone phosphate (or glycerone phosphate) from glycolysis is used by the cytosolic enzyme glycerol-3-phosphate dehydrogenase [NAD(+)] to synthesize sn-glycerol 3-phosphate. Second, the mitochondrial outer membrane enzyme glycerol-3-phosphate acyltransferase esterifies an acyl-group to the sn-1 position of sn-glycerol 3-phosphate to form 1-acyl-sn-glycerol 3-phosphate (lysophosphatidic acid or LPA). Third, the enzyme 1-acyl-sn-glycerol-3-phosphate acyltransferase converts LPA into phosphatidic acid (PA or 1,2-diacyl-sn-glycerol 3-phosphate) by esterifying an acyl-group to the sn-2 position of the glycerol backbone. PA is then transferred to the inner mitochondrial membrane to continue cardiolipin synthesis. Fourth, magnesium-dependent phosphatidate cytidylyltransferase catalyzes the conversion of PA into CDP-diacylglycerol. Fifth, CDP-diacylglycerol--glycerol-3-phosphate 3-phosphatidyltransferase synthesizes phosphatidylglycerophosphate (PGP). Sixth, phosphatidylglycerophosphatase and protein-tyrosine phosphatase dephosphorylates PGP to form phosphatidylglycerol (PG). Last, cardiolipin synthase catalyzes the synthesis of cardiolipin by transferring a phosphatidyl group from a second CDP-diacylglycerol to PG. It requires a divalent metal cation cofactor.

Reactions among these elements:
1. Dihydroxyacetone phosphate + NADH => Glycerol 3-phosphate + NAD; catalysed by Glycerol-3-phosphate dehydrogenase [NAD(+)], cytoplasmic (Gpd1)
2. Isotetradecanoyl-CoA + Glycerol 3-phosphate => Coenzyme A + LysoPA(i-14:0/0:0); catalysed by Glycerol-3-phosphate acyltransferase
3. LysoPA(i-14:0/0:0) + Isoheptadecanoyl-CoA => PA(i-14:0/i-17:0) + Coenzyme A; catalysed by 1-Acyl-sn-glycerol-3-phosphate acyltransferase epsilon
4. Cytidine triphosphate + PA(i-14:0/i-17:0) => Pyrophosphate + CDP-DG(i-14:0/i-17:0); catalysed by Phosphatidate cytidylyltransferase 2
5. CDP-DG(i-14:0/i-17:0) + Glycerol 3-phosphate => PGP(i-14:0/i-17:0) + Cytidine monophosphate; catalysed by CDP-diacylglycerol--glycerol-3-phosphate 3-phosphatidyltransferase, mitochondrial

Proteins:
Glycerol-3-phosphate dehydrogenase [NAD(+)], cytoplasmic (Gpd1, P13707); Glycerol-3-phosphate dehydrogenase [NAD(+)], cytoplasmic (Gpd1, Q5DTS5); 1-Acyl-sn-glycerol-3-phosphate acyltransferase epsilon (Agpat5, Q9D1E8); 1-acyl-sn-glycerol-3-phosphate acyltransferase epsilon (Agpat5, Q8CGN6); Phosphatidate cytidylyltransferase 2 (Cds2, Q99L43); Phosphatidate cytidylyltransferase 2 (Cds2, Q6NSU1); CDP-diacylglycerol--glycerol-3-phosphate 3-phosphatidyltransferase, mitochondrial (Pgs1, Q8BHF7); CDP-diacylglycerol--glycerol-3-phosphate 3-phosphatidyltransferase, mitochondrial (Pgs1, Q8R4R7); Phosphatidylglycerophosphatase and protein-tyrosine phosphatase 1 (Ptpmt1, Q66GT5); Phosphatidylglycerophosphatase and protein-tyrosine phosphatase 1 (Ptpmt1, Q9D622); Glycerol-3-phosphate acyltransferase; Cardiolipin synthase

Genes in the diagram:
Gpam, Crls1

Metabolites:
CDP-DG(a-17:0/i-24:0); CDP-DG(i-14:0/i-17:0); Coenzyme A; Cytidine monophosphate; Cytidine triphosphate; Dihydroxyacetone phosphate; Glycerol 3-phosphate; Hydrogen Ion; Isoheptadecanoyl-CoA; Isotetradecanoyl-CoA; LysoPA(i-14:0/0:0); NAD; NADH; PA(i-14:0/i-17:0); PG(16:0/16:0); PGP(i-14:0/i-17:0); Phosphate; Pyrophosphate; Water